One subsystem of EMBL GEMs Ruminiclostridium thermocellum ATCC 27405, a genome-scale metabolic model of Ruminiclostridium thermocellum ATCC 27405: 3 reactions and 2 genes.
The model file names no subsystems; reactions are grouped by the subsystem or pathway that their identifiers have in BiGG, VMH, KEGG or MetaCyc, so a group may be only a fragment of its pathway.

- Acetyl-CoA + H2O + 2,3,4,5-Tetrahydrodipicolinate -> Coenzyme A + N-Acetyl-L-2-amino-6-oxopimelate in the cytosol. L-2,3,4,5-tetrahydrodipicolinate N2-acetyltransferase (EC 2.3.1.89), encoded by CTHE_RS14060 [WP_003512799_1].
- L-Glutamate + N-Acetyl-L-2-amino-6-oxopimelate <-> 2-Oxoglutarate + N6-Acetyl-LL-2,6-diaminoheptanedioate in the cytosol. E N-acetyl-L,L-diaminopimelate aminotransferase (EC 2.6.1.-), encoded by CTHE_RS09680 [WP_011838275_1].
- H2O + N6-Acetyl-LL-2,6-diaminoheptanedioate <-> LL-2,6-Diaminoheptanedioate + Acetate in the cytosol. N-acetyl-L,L-diaminopimelate deacetylase (EC 3.5.1.47), no gene assigned.

Genes: CTHE_RS09680, CTHE_RS14060

Subsystem: Lysine biosynthesis